One subsystem of E. coli iJR904 (bioasp/meneco-pp), a genome-scale metabolic model of an organism or community that the file does not name: 183 reactions.
The model file names no subsystems; reactions are grouped by the subsystem or pathway that their identifiers have in BiGG, VMH, KEGG or MetaCyc, so a group may be only a fragment of its pathway.

- (R)-Propane-1,2-diol [extraorganism] <-> (R)-Propane-1,2-diol [periplasm]. (R)-Propane-1,2-diol transport via diffusion (extracellular to periplasm), no gene assigned.
- 2',3'-Cyclic AMP [extraorganism] <-> 2',3'-Cyclic AMP [periplasm]. 23cAMP transport via diffusion (extracellular to periplasm), no gene assigned.
- 2',3'-Cyclic CMP [extraorganism] <-> 2',3'-Cyclic CMP [periplasm]. 23cCMP transport via diffusion (extracellular to periplasm), no gene assigned.
- 2',3'-Cyclic GMP [extraorganism] <-> 2',3'-Cyclic GMP [periplasm]. 23cGMP transport via diffusion (extracellular to periplasm), no gene assigned.
- 2,3-diaminopropionate [extraorganism] <-> 2,3-diaminopropionate [periplasm]. 2,3-diaminopropionate transport via diffusion, no gene assigned.
- Meso-2,6-Diaminoheptanedioate [extraorganism] <-> Meso-2,6-Diaminoheptanedioate [periplasm]. Meso-2,6-Diaminoheptanedioate transport via diffusion (extracellular to periplasm), no gene assigned.
- 3 CMP C9H12N3O8P [extraorganism] <-> 3 CMP C9H12N3O8P [periplasm]. 3CMP transport via diffusion (extracellular to periplasm), no gene assigned.
- Guanosine 3 phosphate C10H12N5O8P [extraorganism] <-> Guanosine 3 phosphate C10H12N5O8P [periplasm]. 3GMP transport via diffusion (extracellular to periplasm), no gene assigned.
- 3 UMP C9H11N2O9P [extraorganism] <-> 3 UMP C9H11N2O9P [periplasm]. 3UMP transport via diffusion (extracellular to periplasm), no gene assigned.
- 4-Hydroxyphenylacetaldehyde [extraorganism] <-> 4-Hydroxyphenylacetaldehyde [periplasm]. 4-hydroxyphenylacetaldehyde transport via diffusion (extracellular to periplasm), no gene assigned.
- L-alanine-D-glutamate-meso-2,6-diaminoheptanedioate-D-alanine [extraorganism] <-> L-alanine-D-glutamate-meso-2,6-diaminoheptanedioate-D-alanine [periplasm]. LalaDgluMdapDala (pentapeptide) transport via diffusion (extracellular to periplasm), no gene assigned.
- 4-Aminobutanoate [extraorganism] <-> 4-Aminobutanoate [periplasm]. 4-aminobutyrate transport via diffusion (extracellular to periplasm), no gene assigned.
- Acetoacetate [extraorganism] <-> Acetoacetate [periplasm]. Acetoacetate transport via diffusion (extracellular to periplasm), no gene assigned.
- Acetaldehyde [extraorganism] <-> Acetaldehyde [periplasm]. Acetaldehyde transport via diffusion (extracellular to periplasm), no gene assigned.
- N-Acetyl-D-galactosamine [extraorganism] <-> N-Acetyl-D-galactosamine [periplasm]. N-acetyl-D-galactosamine transport via diffusion (extracellular to periplasm), no gene assigned.
- N-Acetyl-D-glucosamine [extraorganism] <-> N-Acetyl-D-glucosamine [periplasm]. N-Acetyl-D-glucosamine transport via diffusion (extracellular to periplasm), no gene assigned.
- N-Acetyl-D-mannosamine [extraorganism] <-> N-Acetyl-D-mannosamine [periplasm]. N-acetyl-D-mannosamine transport via diffusion (extracellular to periplasm), no gene assigned.
- N-Acetylmuramate [extraorganism] -> N-Acetylmuramate [periplasm]. N-acetylmuramate transport via diffusion (extracellular to periplasm), no gene assigned.
- Acetate [extraorganism] <-> Acetate [periplasm]. Acetate transport via diffusion (extracellular to periplasm), no gene assigned.
- Adenine [extraorganism] <-> Adenine [periplasm]. Adenine transport via diffusion (extracellular to periplasm), no gene assigned.
- Agmatine [extraorganism] <-> Agmatine [periplasm]. Agmatine transport via diffusion (extracellular to periplasm), no gene assigned.
- 2-Oxoglutarate [extraorganism] <-> 2-Oxoglutarate [periplasm]. Alpha-ketoglutarate transport via diffusion (extracellular to periplasm), no gene assigned.
- D-Alanyl-D-alanine [extraorganism] <-> D-Alanyl-D-alanine [periplasm]. D-alanyl-D-alanine (DalaDala) transport via diffusion (extracellular to periplasm), no gene assigned.
- ala-L [extraorganism] <-> ala-L [periplasm]. L-alanine transport via diffusion (extracellular to periplasm), no gene assigned.
- Allantoin [extraorganism] <-> Allantoin [periplasm]. Allantoin transport via diffusion (extracellular to periplasm), no gene assigned.
- all-D [extraorganism] <-> all-D [periplasm]. Allose transport via diffusion (extracellular to periplasm), no gene assigned.
- AMP C10H12N5O7P [extraorganism] <-> AMP C10H12N5O7P [periplasm]. AMP transport via diffusion (extracellular to periplasm), no gene assigned.
- arab-L [extraorganism] <-> arab-L [periplasm]. L-arabinose transport via diffusion (extracellular to periplasm), no gene assigned.
- arg-L [extraorganism] <-> arg-L [periplasm]. L-arginine transport via diffusion (extracellular to periplasm), no gene assigned.
- ascb-L [extraorganism] <-> ascb-L [periplasm]. L-ascorbate transport via diffusion (extracellular to periplasm), no gene assigned.
- asn-L [extraorganism] <-> asn-L [periplasm]. L-asparagine transport via diffusion (extracellular to periplasm), no gene assigned.
- Arsenite [extraorganism] <-> Arsenite [periplasm]. Arsenite transport via diffusion (extracellular to periplasm), no gene assigned.
- ala-B [extraorganism] <-> ala-B [periplasm]. Beta-alanine transport via diffusion (extracellular to periplasm), no gene assigned.
- Calcium [extraorganism] <-> Calcium [periplasm]. Calcium (Ca+2) transport via diffusion (extracellular to periplasm) (EC 3.6.3.8), no gene assigned.
- Cys Gly C5H10N2O3S [extraorganism] <-> Cys Gly C5H10N2O3S [periplasm]. L-Cysteinylglycine transport via diffusion (extracellular to periplasm), no gene assigned.
- Choline C5H14NO [extraorganism] <-> Choline C5H14NO [periplasm]. Choline transport via diffusion (extracellular to periplasm), no gene assigned.
- CMP C9H12N3O8P [extraorganism] <-> CMP C9H12N3O8P [periplasm]. CMP transport via diffusion (extracellular to periplasm), no gene assigned.
- CO2 [extraorganism] <-> CO2 [periplasm]. CO2 transport via diffusion (extracellular to periplasm), no gene assigned.
- Co2+ [extraorganism] <-> Co2+ [periplasm]. Cobalt (Co+2) transport via diffusion (extracellular to periplasm), no gene assigned.
- Cytosine [extraorganism] <-> Cytosine [periplasm]. Cytosine transport via diffusion (extracellular to periplasm), no gene assigned.
- Copper [extraorganism] <-> Copper [periplasm]. Copper (Cu+2) transport via diffusion (extracellular to periplasm), no gene assigned.
- Cu+ [extraorganism] <-> Cu+ [periplasm]. Copper (Cu+1) transport via diffusion (extracellular to periplasm), no gene assigned.
- Hydrogen cyanide [extraorganism] <-> Hydrogen cyanide [periplasm]. Cyanide transport via diffusion (extracellular to periplasm), no gene assigned.
- Cyanate [extraorganism] <-> Cyanate [periplasm]. Cyanate transport via diffusion (extracellular to periplasm), no gene assigned.
- cys-D [extraorganism] <-> cys-D [periplasm]. D-cysteine transport via diffusion (extracellular to periplasm), no gene assigned.
- Cytidine [extraorganism] <-> Cytidine [periplasm]. Cytidine transport via diffusion (extracellular to periplasm), no gene assigned.
- ala-D [extraorganism] <-> ala-D [periplasm]. D-Alanine transport via diffusion (extracellular to periplasm), no gene assigned.
- DAMP C10H12N5O6P [extraorganism] <-> DAMP C10H12N5O6P [periplasm]. DAMP transport via diffusion (extracellular to periplasm), no gene assigned.
- 1,5-Diaminopentane [extraorganism] <-> 1,5-Diaminopentane [periplasm]. 1,5-Diaminopentane transport via diffusion (extracellular to periplasm), no gene assigned.
- 2-Dehydro-3-deoxy-D-gluconate [extraorganism] <-> 2-Dehydro-3-deoxy-D-gluconate [periplasm]. 2-dehydro-3-deoxy-D-gluconate transport via diffusion (extracellular to periplasm), no gene assigned.
- DGMP C10H12N5O7P [extraorganism] <-> DGMP C10H12N5O7P [periplasm]. DGMP transport via diffusion (extracellular to periplasm), no gene assigned.
- Deoxyguanosine [extraorganism] <-> Deoxyguanosine [periplasm]. Deoxyguanosine transport via diffusion (extracellular to periplasm), no gene assigned.
- Dihydroxyacetone [extraorganism] <-> Dihydroxyacetone [periplasm]. Dihydroxyacetone transport via diffusion (extracellular to periplasm), no gene assigned.
- DIMP C10H12N4O7P [extraorganism] <-> DIMP C10H12N4O7P [periplasm]. DIMP transport via diffusion (extracellular to periplasm), no gene assigned.
- Deoxyinosine [extraorganism] <-> Deoxyinosine [periplasm]. Deoxyinosine transport via diffusion (extracellular to periplasm), no gene assigned.
- Dimethyl sulfoxide [extraorganism] <-> Dimethyl sulfoxide [periplasm]. Dimethyl sulfoxide transport via diffusion (extracellular to periplasm), no gene assigned.
- Dimethyl sulfide [extraorganism] <-> Dimethyl sulfide [periplasm]. Dimethyl sulfide transport via diffusion (extracellular to periplasm), no gene assigned.
- Dopamine [extraorganism] <-> Dopamine [periplasm]. Dopamine transport via diffusion (extracellular to periplasm), no gene assigned.
- ser-D [extraorganism] <-> ser-D [periplasm]. D-serine transport via diffusion (extracellular to periplasm), no gene assigned.
- DTMP C10H13N2O8P [extraorganism] <-> DTMP C10H13N2O8P [periplasm]. DTMP transport via diffusion (extracellular to periplasm), no gene assigned.
- DUMP C9H11N2O8P [extraorganism] <-> DUMP C9H11N2O8P [periplasm]. DUMP transport via diffusion (extracellular to periplasm), no gene assigned.
- Ethanolamine [extraorganism] <-> Ethanolamine [periplasm]. Ethanolamine transport via diffusion (extracellular), no gene assigned.
- Ethanol [extraorganism] <-> Ethanol [periplasm]. Ethanol transport via diffusion (extracellular to periplasm), no gene assigned.
- D-Fructose 6-phosphate [extraorganism] <-> D-Fructose 6-phosphate [periplasm]. Fructose 6-phosphate transport via diffusion (extracellular to periplasm), no gene assigned.
- Formaldehyde [extraorganism] <-> Formaldehyde [periplasm]. Formaldehyde transport via diffusion (extracellular to periplasm), no gene assigned.
- Fe2+ [extraorganism] <-> Fe2+ [periplasm]. Iron (II) transport via diffusion (extracellular to periplasm), no gene assigned.
- Iron (Fe3+) [extraorganism] <-> Iron (Fe3+) [periplasm]. Iron (III) transport via diffusion (extracellular to periplasm), no gene assigned.
- Formate [extraorganism] <-> Formate [periplasm]. Formate transport via diffusion (extracellular to periplasm), no gene assigned.
- Fructoselysine [extraorganism] <-> Fructoselysine [periplasm]. Fructoselysine transporter via diffusion (extracellular), no gene assigned.
- fuc-L [extraorganism] <-> fuc-L [periplasm]. L-fucose transport via diffusion (extracellular to periplasm), no gene assigned.
- Fumarate [extraorganism] <-> Fumarate [periplasm]. Fumarate transport via diffusion (extracellular to periplasm), no gene assigned.
- D-Glucose 1-phosphate [extraorganism] <-> D-Glucose 1-phosphate [periplasm]. D-glucose 1-phosphate transport via diffusion, no gene assigned.
- Sn-Glycero-3-phosphocholine [extraorganism] <-> Sn-Glycero-3-phosphocholine [periplasm]. Glycero-3-phosphocholine transport via diffusion (extracellular to periplasm), no gene assigned.
- Glycerophosphoglycerol [extraorganism] <-> Glycerophosphoglycerol [periplasm]. Glycerophoglycerol transport via diffusion (extracellular to periplasm), no gene assigned.
- Glycerophosphoserine [extraorganism] <-> Glycerophosphoserine [periplasm]. Glycerophosphserine transport via diffusion (extracellular to periplasm), no gene assigned.
- D-Glucose 6-phosphate [extraorganism] <-> D-Glucose 6-phosphate [periplasm]. Glucose 6-phosphate transport via diffusion (extracellular to periplasm), no gene assigned.
- Alpha-D-Galactose 1-phosphate [extraorganism] <-> Alpha-D-Galactose 1-phosphate [periplasm]. D-galactose 1-phosphate transport via diffusion (extracellular to periplasm), no gene assigned.
- galctn-L [extraorganism] <-> galctn-L [periplasm]. L-galactonate transport via diffusion (extracellular to periplasm), no gene assigned.
- galct-D [extraorganism] <-> galct-D [periplasm]. D-galactarte transport via diffusion (extracellular to periplasm), no gene assigned.
- Galactitol [extraorganism] <-> Galactitol [periplasm]. Galactitol transport via diffusion (extracellular to periplasm), no gene assigned.
- D-Galacturonate [extraorganism] <-> D-Galacturonate [periplasm]. D-galacturonate transport via diffusion (extracellular to periplasm), no gene assigned.
- D-Galactose [extraorganism] <-> D-Galactose [periplasm]. D-galactose transport via diffusion (extracellular to periplasm), no gene assigned.
- D-Glucosamine [extraorganism] <-> D-Glucosamine [periplasm]. D-glucosamine transport via diffusion (extracellular to periplasm), no gene assigned.
- Gamma-butyrobetaine [extraorganism] <-> Gamma-butyrobetaine [periplasm]. Gamma-butyrobetaine transport via diffusion (extracellular to periplasm), no gene assigned.
- GDP C10H12N5O11P2 [extraorganism] <-> GDP C10H12N5O11P2 [periplasm]. GDP transport via diffusion (extracellular to periplasm), no gene assigned.
- D-Glucarate [extraorganism] <-> D-Glucarate [periplasm]. D-glucarate transport via diffusion (extracellular to periplasm), no gene assigned.
- D-Glucuronate [extraorganism] <-> D-Glucuronate [periplasm]. D-glucuronat transport via diffusion (extracellular to periplasm), no gene assigned.
- gln-L [extraorganism] <-> gln-L [periplasm]. L-glutamine transport via diffusion (extracellular to periplasm), no gene assigned.
- glu-L [extraorganism] <-> glu-L [periplasm]. L-glutamate transport via diffusion (extracellular to periplasm), no gene assigned.
- D-Glyceraldehyde [extraorganism] <-> D-Glyceraldehyde [periplasm]. Glyceraldehyde transport via diffusion (extracellular to periplasm), no gene assigned.
- Glycerol 2-phosphate [extraorganism] <-> Glycerol 2-phosphate [periplasm]. Glycerol-2-phosphate transport via diffusion (extracellular to periplasm), no gene assigned.
- Glycerol 3-phosphate [extraorganism] <-> Glycerol 3-phosphate [periplasm]. Glycerol-3-phosphate transport via diffusion (extracellular to periplasm), no gene assigned.
- (R)-Glycerate [extraorganism] <-> (R)-Glycerate [periplasm]. D-glycerate transport via diffusion (extracellular to periplasm), no gene assigned.
- Glycolate C2H3O3 [extraorganism] <-> Glycolate C2H3O3 [periplasm]. Glycolate transport via diffusion (extracellular to periplasm), no gene assigned.
- Glycerol [extraorganism] <-> Glycerol [periplasm]. Glycerol transport via diffusion (extracellular to periplasm), no gene assigned.
- Glycine [extraorganism] <-> Glycine [periplasm]. Glycine transport via diffusion (extracellular to periplasm), no gene assigned.
- GMP C10H12N5O8P [extraorganism] <-> GMP C10H12N5O8P [periplasm]. GMP transport via diffusion (extracellular to periplasm), no gene assigned.
- Guanosine [extraorganism] <-> Guanosine [periplasm]. Guanosine transport via diffusion (extracellular to periplasm), no gene assigned.
- Reduced glutathione [extraorganism] <-> Reduced glutathione [periplasm]. Glutathione transport via diffusion (extracellular to periplasm), no gene assigned.
- GTP C10H12N5O14P3 [extraorganism] <-> GTP C10H12N5O14P3 [periplasm]. GTP transport via diffusion (extracellular to periplasm), no gene assigned.
- H2O [extraorganism] <-> H2O [periplasm]. H2O transport via diffusion (extracellular to periplasm), no gene assigned.
- Hydrogen sulfide [extraorganism] <-> Hydrogen sulfide [periplasm]. H2s transport via diffusion (extracellular to periplasm), no gene assigned.
- Hydrogen [extraorganism] <-> Hydrogen [periplasm]. Hydrogen transport via diffusion (extracellular to periplasm), no gene assigned.
- 3-hydroxycinnamic acid [extraorganism] <-> 3-hydroxycinnamic acid [periplasm]. 3-hydroxycinnamic acid transport via diffusion (extracellular to periplasm), no gene assigned.
- Mercury charged 2 Hg [extraorganism] <-> Mercury charged 2 Hg [periplasm]. Mercury (Hg+2) transport via diffusion (extracellular to periplasm), no gene assigned.
- his-L [extraorganism] <-> his-L [periplasm]. L-histidine transport via diffusion (extracellular to periplasm), no gene assigned.
- hom-L [extraorganism] <-> hom-L [periplasm]. L-homoserine transport via diffusion (extracellular to periplasm), no gene assigned.
- 3-(3-hydroxy-phenyl)propionate [extraorganism] <-> 3-(3-hydroxy-phenyl)propionate [periplasm]. 3-(3-hydroxyphenyl)propionate transport via diffusion (extracellular to periplasm), no gene assigned.
- Hypoxanthine [extraorganism] <-> Hypoxanthine [periplasm]. Hypoxanthine transport via diffusion (extracellular to periplasm), no gene assigned.
- H+ [extraorganism] <-> H+ [periplasm]. Proton transport via diffusion (extracellular to periplasm), no gene assigned.
- ile-L [extraorganism] <-> ile-L [periplasm]. L-isoleucine transport via diffusion (extracellular to periplasm), no gene assigned.
- IMP C10H11N4O8P [extraorganism] <-> IMP C10H11N4O8P [periplasm]. IMP transport via diffusion (extracellular to periplasm), no gene assigned.
- Indole [extraorganism] <-> Indole [periplasm]. Indole transport via diffusion (extracellular to periplasm), no gene assigned.
- Myo-Inositol [extraorganism] <-> Myo-Inositol [periplasm]. Inositol transport via diffusion (extracellular to periplasm), no gene assigned.
- Isethionic acid [extraorganism] <-> Isethionic acid [periplasm]. Isethionate transport via diffusion (extracellular to periplasm), no gene assigned.
- Potassium [extraorganism] <-> Potassium [periplasm]. Potassium transport via diffusion (extracellular to periplasm), no gene assigned.
- Lactose C12H22O11 [extraorganism] <-> Lactose C12H22O11 [periplasm]. Lactose transport via diffusion (extracellular to periplasm), no gene assigned.
- lys-L [extraorganism] <-> lys-L [periplasm]. L-lysine transport via diffusion (extracellular to periplasm), no gene assigned.
- lyx-L [extraorganism] <-> lyx-L [periplasm]. L-Lyxose transport via diffusion (extracellular to periplasm), no gene assigned.
- lac-L [extraorganism] <-> lac-L [periplasm]. L-lactate transport via diffusion (extracellular to periplasm), no gene assigned.
- mal-L [extraorganism] <-> mal-L [periplasm]. Malate transport via diffusion (extracellular to periplasm), no gene assigned.
- D-Mannose 6-phosphate [extraorganism] <-> D-Mannose 6-phosphate [periplasm]. Mannose 6-phosphate transport via diffusion (extracellular to periplasm), no gene assigned.
- 2(alpha-D-Mannosyl)-D-glycerate [extraorganism] <-> 2(alpha-D-Mannosyl)-D-glycerate [periplasm]. 2-O-alpha-mannosyl-D-glycerate transport via diffusion (extracellular to periplasm), no gene assigned.
- D-Mannose [extraorganism] <-> D-Mannose [periplasm]. D-mannose transport via diffusion (extracellular to periplasm), no gene assigned.
- met-D [extraorganism] <-> met-D [periplasm]. D-methionine transport via diffusion (extracellular to periplasm), no gene assigned.
- metsox-R-L [extraorganism] <-> metsox-R-L [periplasm]. L-methionine R-oxide diffusion (extracellular), no gene assigned.
- met-L [extraorganism] <-> met-L [periplasm]. L-methionine transport via diffusion (extracellular to periplasm), no gene assigned.
- S-Methyl-L-methionine [extraorganism] <-> S-Methyl-L-methionine [periplasm]. S-methyl-L-methionine transport via diffusion (extracellular to periplasm), no gene assigned.
- D-Mannitol [extraorganism] <-> D-Mannitol [periplasm]. Mannitol transport via diffusion (extracellular to periplasm), no gene assigned.
- Methanesulfonate [extraorganism] <-> Methanesulfonate [periplasm]. Methanesulfonate transport via diffusion (extracellular to periplasm), no gene assigned.
- Nitrous oxide [extraorganism] <-> Nitrous oxide [periplasm]. Nitrious oxide transport via diffusion (extracellular to periplasm), no gene assigned.
- Ammonium [extraorganism] <-> Ammonium [periplasm]. Ammonia transport via diffusion (extracellular to periplasm), no gene assigned.
- Nickel [extraorganism] <-> Nickel [periplasm]. Nickel transport via diffusion (extracellular to periplasm), no gene assigned.
- NMN C11H14N2O8P [extraorganism] <-> NMN C11H14N2O8P [periplasm]. NMN transport via diffusion (extracellular to periplasm), no gene assigned.
- Nitrite [extraorganism] <-> Nitrite [periplasm]. Nitrite transport via diffusion (extracellular to periplasm), no gene assigned.
- Nitric oxide [extraorganism] <-> Nitric oxide [periplasm]. Nitric oxide transport via diffusion (extracellular to periplasm), no gene assigned.
- Superoxide anion [extraorganism] <-> Superoxide anion [periplasm]. Superoxide anion transport via diffusion (extracellular to periplasm), no gene assigned.
- O2 [extraorganism] <-> O2 [periplasm]. Oxygen transport via diffusion (extracellular to periplasm), no gene assigned.
- Octanoate (n-C8:0) [extraorganism] <-> Octanoate (n-C8:0) [periplasm]. Octanoate transport via diffusion (extracellular to periplasm), no gene assigned.
- Phenylacetaldehyde [extraorganism] <-> Phenylacetaldehyde [periplasm]. Phenethylacetaldehyde transport via diffusion (extracellular to periplasm), no gene assigned.
- Phenethylamine [extraorganism] <-> Phenethylamine [periplasm]. Phenethylamine transport via diffusion (extracellular to periplasm), no gene assigned.
- phe-L [extraorganism] <-> phe-L [periplasm]. L-phenylalanine transport via diffusion (extracellular to periplasm), no gene assigned.
- Phosphate [extraorganism] <-> Phosphate [periplasm]. Phosphate transport via diffusion (extracellular to periplasm), no gene assigned.
- (R)-Pantothenate [extraorganism] <-> (R)-Pantothenate [periplasm]. Pantothenate transport via diffusion (extracellular to periplasm), no gene assigned.
- Propionate (n-C3:0) [extraorganism] <-> Propionate (n-C3:0) [periplasm]. Propionate transport via diffusion, no gene assigned.
- Phenylpropanoate [extraorganism] <-> Phenylpropanoate [periplasm]. 3-phenylpropionate transport via diffusion (extracellular to periplasm), no gene assigned.
- Phosphonate [extraorganism] <-> Phosphonate [periplasm]. Phosphonate transport via diffusion (extracellular to periplasm), no gene assigned.
- L-Prolinylglycine [extraorganism] <-> L-Prolinylglycine [periplasm]. L-Prolinylglycine transport via diffusion (extracellular to periplasm), no gene assigned.
- pro-L [extraorganism] <-> pro-L [periplasm]. L-proline transport via diffusion (extracellular to periplasm), no gene assigned.
- pser-L [extraorganism] <-> pser-L [periplasm]. Phospho-L-serine transport via diffusion (extracellular to periplasm), no gene assigned.
- Putrescine [extraorganism] <-> Putrescine [periplasm]. Putrescine transport via diffusion (extracellular to periplasm), no gene assigned.
- Alpha-D-Ribose 5-phosphate [extraorganism] <-> Alpha-D-Ribose 5-phosphate [periplasm]. Ribose 5-phosphate transport via diffusion (extracellular to periplasm), no gene assigned.
- L-Rhamnose [extraorganism] <-> L-Rhamnose [periplasm]. L-rhamnose transport via diffusion (extracellular to periplasm), no gene assigned.
- sbt-D [extraorganism] <-> sbt-D [periplasm]. D-sorbitol transport via diffusion (extracellular to periplasm), no gene assigned.
- ser-L [extraorganism] <-> ser-L [periplasm]. L-serine transport via diffusion (extracellular to periplasm), no gene assigned.
- Shikimate [extraorganism] <-> Shikimate [periplasm]. Shikimate transport via diffusion (extracellular to periplasm), no gene assigned.
- Sulfur dioxide [extraorganism] <-> Sulfur dioxide [periplasm]. SO2 transport via diffusion (extracellular to periplasm), no gene assigned.
- Sulfite [extraorganism] <-> Sulfite [periplasm]. Sulfite transport via diffusion (extracellular to periplasm), no gene assigned.
- Spermidine [extraorganism] <-> Spermidine [periplasm]. Spermidine transport via diffusion (extracellular to periplasm), no gene assigned.
- Succinate [extraorganism] <-> Succinate [periplasm]. Succinate transport via diffusion (extracellular to periplasm), no gene assigned.
- Sulfoacetate [extraorganism] <-> Sulfoacetate [periplasm]. Sulfoaceate transport via diffusion (extracellular to periplasm), no gene assigned.
- Taurine C2H7NO3S [extraorganism] <-> Taurine C2H7NO3S [periplasm]. Taurine transport via diffusion (extracellular to periplasm), no gene assigned.
- Thiocyanate [extraorganism] <-> Thiocyanate [periplasm]. Thiocyanate transport via diffusion (extracellular to periplasm), no gene assigned.
- Thymidine C10H14N2O5 [extraorganism] <-> Thymidine C10H14N2O5 [periplasm]. Thymidine transport via diffusion (extracellular to periplasm), no gene assigned.
- L-Threonine O-3-phosphate [extraorganism] <-> L-Threonine O-3-phosphate [periplasm]. Phospho-L-threonine transport via diffusion (extracellular to periplasm), no gene assigned.
- thr-L [extraorganism] <-> thr-L [periplasm]. L-threonine transport via diffusion (extracellular to periplasm), no gene assigned.
- Thymine C5H6N2O2 [extraorganism] <-> Thymine C5H6N2O2 [periplasm]. Thymine transport via diffusion (extracellular to periplasm), no gene assigned.
- Trimethylamine [extraorganism] <-> Trimethylamine [periplasm]. Trimethylamine transport via diffusion (extracellular to periplasm), no gene assigned.
- Trehalose [extraorganism] <-> Trehalose [periplasm]. Trehalose transport via diffusion (extracellular to periplasm), no gene assigned.
- Thiosulfate [extraorganism] <-> Thiosulfate [periplasm]. Thiosulfate transport via diffusion (extracellular to periplasm), no gene assigned.
- Tyramine [extraorganism] <-> Tyramine [periplasm]. Tyramine transport via diffusion (extracellular to periplasm), no gene assigned.
- Phosphotyrosine [extraorganism] <-> Phosphotyrosine [periplasm]. Phopho-L-tyrosine transport via diffusion (extracellular to periplasm), no gene assigned.
- tyr-L [extraorganism] <-> tyr-L [periplasm]. L-tyrosine transport via diffusion (extracellular to periplasm), no gene assigned.
- UDP-N-acetyl-D-galactosamine [extraorganism] <-> UDP-N-acetyl-D-galactosamine [periplasm]. UDP-N-acetyl-D-galactosamine transport via diffusion (extracellular to periplasm), no gene assigned.
- UDPgalactose [extraorganism] <-> UDPgalactose [periplasm]. UDPgalactose transport via diffusion (extracellular to periplasm), no gene assigned.
- UDPglucose [extraorganism] <-> UDPglucose [periplasm]. UDPglucose transport via diffusion (extracellular to periplasm), no gene assigned.
- Uracil [extraorganism] <-> Uracil [periplasm]. Uracil transport via diffusion (extracellular to periplasm), no gene assigned.
- Urea CH4N2O [extraorganism] <-> Urea CH4N2O [periplasm]. Urea transport via diffusion (extracellular to periplasm), no gene assigned.
- val-L [extraorganism] <-> val-L [periplasm]. L-valine transport via diffusion (extracellular to periplasm), no gene assigned.
- Xanthosine 5'-phosphate [extraorganism] <-> Xanthosine 5'-phosphate [periplasm]. XMP transport via diffusion (extracellular to periplasm), no gene assigned.
- Xanthosine [extraorganism] <-> Xanthosine [periplasm]. Xanthosine transport via diffusion (extracellular to periplasm), no gene assigned.
- xyl-D [extraorganism] <-> xyl-D [periplasm]. D-xylose transport via diffusion (extracellular to periplasm), no gene assigned.
- Zinc [extraorganism] <-> Zinc [periplasm]. Zinc (Zn+2) transport via diffusion (extracellular to periplasm), no gene assigned.

Subsystem: Transport, Outer Membrane Porin